One subsystem of B_producta (DriesClose/Validation-PaRMMoSaHN), a genome-scale metabolic model of an organism or community that the file does not name: 18 reactions and 10 genes.

1. pyruvate:thiamin diphosphate acetaldehydetransferase (decarboxylating), EC 2.2.1.6, 4.1.3.18
   H+ + Pyruvate + TPP → CO2 + 2-Hydroxyethyl-ThPP  (cytosol)
   Genes: OCPOBL_03995 or OCPOBL_27655
   KEGG R00014; MetaNetX MNXR102428

2. Ethanol:NAD+ oxidoreductase, EC 1.1.1.1
   NAD + Ethanol ⇌ H+ + NADH + Acetaldehyde  (cytosol)
   Genes: OCPOBL_15640
   KEGG R00754; MetaNetX MNXR95725

3. Glycerol:NAD+ oxidoreductase, EC 1.1.1.1
   NAD + Glycerol ⇌ H+ + NADH + D-Glyceraldehyde  (cytosol)
   Genes: OCPOBL_05505 or OCPOBL_15640 or OCPOBL_23490
   KEGG R01036; MetaNetX MNXR95709

4. Retinol:NAD+ oxidoreductase, EC 1.1.1.1
   NAD + Retinol ⇌ H+ + NADH + Retinal  (cytosol)
   Genes: OCPOBL_15640
   KEGG R02124; MetaNetX MNXR103439

5. Propane-1,3-diol:NAD+ 1-oxidoreductase, EC 1.1.1.1
   H+ + NADH + Propanal ⇌ NAD + Optal  (cytosol)
   Genes: OCPOBL_06500 or OCPOBL_08295 or OCPOBL_14770 or OCPOBL_15640 or OCPOBL_18875 or OCPOBL_27465
   KEGG R02377; MetaNetX MNXR95727

6. Phenylethylalcohol:NAD+ oxidoreductase, EC 1.1.1.1
   NAD + 2-phenylethanol ⇌ H+ + NADH + alpha-Tolualdehyde  (cytosol)
   Genes: OCPOBL_15640
   KEGG R02611; MetaNetX MNXR95722

7. 4-Hydroxyphenylethanol:NAD+ oxidoreductase, EC 1.1.1.1
   NAD + Tyrosol ⇌ H+ + NADH + 4-Hydroxyphenylacetaldehyde  (cytosol)
   Genes: OCPOBL_15640
   KEGG R04304; MetaNetX MNXR108795

8. rxn03282, EC 1.1.1.1
   NAD + 5beta-Cholestane-3alpha,7alpha,26-triol ⇌ H+ + NADH + 3alpha,7alpha-Dihydroxy-5beta-cholestan-26-al  (cytosol)
   Genes: OCPOBL_15640
   KEGG R04805; MetaNetX MNXR109129

9. 3,4-Dihydroxyphenylethyleneglycol:NAD+ oxidoreductase, EC 1.1.1.1
   NAD + 3,4-Dihydroxyphenylethyleneglycol ⇌ H+ + NADH + 3,4-Dihydroxymandelaldehyde  (cytosol)
   Genes: OCPOBL_15640
   KEGG R04880; MetaNetX MNXR94833

10. 3-Methylbutanol:NAD(P) oxidoreductase, EC 1.1.1.1
   NAD + Isoamyl alcohol ⇌ H+ + NADH + 3-Methylbutanal  (cytosol)
   Genes: OCPOBL_15640
   MetaNetX MNXR95720

11. 1-hydroxymethylnaphthalene:NAD+ oxidoreductase, EC 1.1.1.1
   NAD + 1-Naphthalenemethanol ⇌ H+ + NADH + 1-Naphthaldehyde  (cytosol)
   Genes: OCPOBL_15640
   KEGG R06917; MetaNetX MNXR110642

12. (2-naphthyl)methanol:NAD+ oxidoreductase, EC 1.1.1.1
   NAD + (2-Naphthyl)methanol ⇌ H+ + NADH + 2-Naphthaldehyde  (cytosol)
   Genes: OCPOBL_15640
   KEGG R06927; MetaNetX MNXR110652

13. Trichloroethanol:NAD+ oxidoreductase, EC 1.1.1.1
   H+ + NADH + Chloral hydrate → H2O + NAD + Trichloroethanol  (cytosol)
   Genes: OCPOBL_15640
   KEGG R07105; MetaNetX MNXR110813

14. alcophosphamide:NAD+ oxidoreductase, EC 1.1.1.1
   H+ + NADH + Aldophosphamide ⇌ NAD + Alcophosphamide  (cytosol)
   Genes: OCPOBL_15640
   KEGG R08281; MetaNetX MNXR111836

15. 2-phenyl-1,3-propanediol monocarbamate:NAD+ oxidoreductase, EC 1.1.1.1
   NAD + 2-Phenyl-1,3-propanediol monocarbamate ⇌ H+ + NADH + 3-Carbamoyl-2-phenylpropionaldehyde  (cytosol)
   Genes: OCPOBL_15640
   KEGG R08306; MetaNetX MNXR111858

16. 4-hydroxy-5-phenyltetrahydro-1,3-oxazin-2-one:NAD+ oxidoreductase, EC 1.1.1.1
   NAD + 4-Hydroxy-5-phenyltetrahydro-1,3-oxazin-2-one ⇌ H+ + NADH + 5-Phenyl-1,3-oxazinane-2,4-dione  (cytosol)
   Genes: OCPOBL_15640
   KEGG R08310; MetaNetX MNXR111862

17. trans-3-Chloro-2-propene-1-ol:NAD+ oxidoreductase, EC 1.1.1.1
   NAD + trans-3-Chloro-2-propene-1-ol ⇌ H+ + NADH + 3-Chloroallyl aldehyde  (cytosol)
   Genes: OCPOBL_15640
   KEGG R05233; MetaNetX MNXR109409

18. cis-3-Chloro-2-propene-1-ol:NAD+ oxidoreductase, EC 1.1.1.1
   NAD + cis-3-Chloro-2-propene-1-ol ⇌ H+ + NADH + cis-3-Chloroallyl aldehyde  (cytosol)
   Genes: OCPOBL_15640
   KEGG R05234; MetaNetX MNXR109410

Subsystem: pyruvate fermentation to ethanol II